Pathway: Metabolic pathways - Staphylococcus aureus USA300-ISMMS1 (MRSA) (part 3 of 6)
KEGG pathway saui01100
Organism: Staphylococcus aureus USA300-ISMMS1 (MRSA) (Prokaryotes > Bacteria > Bacilli > Staphylococcus)
Genes are placed on KEGG's reference pathway by orthology. The organism may not use every step.

[Fatty acid biosynthesis, initiation (module M00082, complete in this genome)]
1) Acetyl-CoA <=> Malonyl-CoA. ATP + Acetyl-CoA + HCO3- <=> ADP + Orthophosphate + Malonyl-CoA (R00742, EC 6.4.1.2). Catalysed by acetyl-CoA carboxylase, biotin carboxylase subunit: AZ30_07785, AZ30_08175; acetyl-CoA carboxylase carboxyl transferase subunit alpha: AZ30_08610; acetyl-CoA carboxylase carboxyl transferase subunit beta: AZ30_08615; acetyl-CoA carboxylase biotin carboxyl carrier protein: AZ30_07790, AZ30_08180.
2) Malonyl-CoA <=> Malonyl-[acyl-carrier protein]. Malonyl-CoA + Acyl-carrier protein <=> CoA + Malonyl-[acyl-carrier protein] (R01626, EC 2.3.1.39). Catalysed by [acyl-carrier-protein] S-malonyltransferase: AZ30_05910.
3) From the substrate of step 1: Acetyl-CoA <=> Acetyl-[acyl-carrier protein]. Reaction R01624. No gene is listed for this step.
4) Acetyl-[acyl-carrier protein] + Malonyl-[acyl-carrier protein] <=> Acetoacetyl-[acp]. Reaction R04355 (AZ30_04675), as in step 1 of module M00083.
- Alternative to steps 3-4: Acetyl-CoA + Malonyl-[acyl-carrier protein] <=> Acetoacetyl-[acp]. Acetyl-CoA + Malonyl-[acyl-carrier protein] <=> Acetoacetyl-[acp] + CoA + CO2 (R10707, EC 2.3.1.180). Catalysed by 3-oxoacyl-[acyl-carrier-protein] synthase III: AZ30_04670.

[UDP-L-FucNAc biosynthesis, UDP-GlcNAc => UDP-L-FucNAc (module M00923, complete in this genome)]
1) UDP-N-acetyl-alpha-D-glucosamine <=> UDP-2-acetamido-2,6-dideoxy-beta-L-arabino-hexos-4-ulose. UDP-N-acetyl-alpha-D-glucosamine <=> UDP-2-acetamido-2,6-dideoxy-beta-L-arabino-hexos-4-ulose + H2O (R09697, EC 4.2.1.115). Catalysed by UDP-N-acetylglucosamine 4,6-dehydratase: AZ30_00805.
2) UDP-2-acetamido-2,6-dideoxy-beta-L-arabino-hexos-4-ulose <=> UDP-2-acetamido-2,6-dideoxy-beta-L-lyxo-4-hexulose (R12553, EC 1.1.1.367). Catalysed by UDP-2-acetamido-2,6-beta-L-arabino-hexul-4-ose reductase: AZ30_00810.
3) UDP-2-acetamido-2,6-dideoxy-beta-L-lyxo-4-hexulose <=> UDP-2-acetamido-2,6-dideoxy-beta-L-talose. UDP-2-acetamido-2,6-dideoxy-beta-L-lyxo-4-hexulose + NADPH + H+ <=> UDP-2-acetamido-2,6-dideoxy-beta-L-talose + NADP+ (R12552, EC 1.1.1.367). Catalysed by UDP-2-acetamido-2,6-beta-L-arabino-hexul-4-ose reductase: AZ30_00810.
4) UDP-2-acetamido-2,6-dideoxy-beta-L-talose <=> UDP-N-acetyl-beta-L-fucosamine (R10676, EC 5.1.3.28). Catalysed by UDP-N-acetyl-L-fucosamine synthase: AZ30_00815.

[Proline metabolism (module M00972, complete in this genome)]
1) L-Ornithine <=> L-Glutamate 5-semialdehyde. L-Ornithine + 2-Oxoglutarate <=> L-Glutamate 5-semialdehyde + L-Glutamate (R00667, EC 2.6.1.13). Catalysed by ornithine--oxo-acid transaminase: rocD (AZ30_00960), rocD (AZ30_04545).
2) L-Glutamate 5-semialdehyde <=> (S)-1-Pyrroline-5-carboxylate. L-Glutamate 5-semialdehyde <=> (S)-1-Pyrroline-5-carboxylate + H2O (R03314). Non-enzymatic.
3) (S)-1-Pyrroline-5-carboxylate <=> L-Proline. L-Proline + NAD+ <=> (S)-1-Pyrroline-5-carboxylate + NADH + H+ (R01248, EC 1.5.1.2). Catalysed by pyrroline-5-carboxylate reductase: AZ30_07670. Alternatively: L-Proline + NADP+ <=> (S)-1-Pyrroline-5-carboxylate + NADPH + H+ (R01251, EC 1.5.1.2). Catalysed by pyrroline-5-carboxylate reductase: AZ30_07670.
4) L-Proline <=> (S)-1-Pyrroline-5-carboxylate. L-Proline + Quinone <=> (S)-1-Pyrroline-5-carboxylate + Hydroquinone (R01253, EC 1.5.5.2). Catalysed by proline dehydrogenase: AZ30_08935.

[Thiamine salvage pathway, HMP/HET => TMP (module M00899, complete in this genome)]
1) 5-(2-Hydroxyethyl)-4-methylthiazole <=> 4-Methyl-5-(2-phosphooxyethyl)thiazole. ATP + 5-(2-Hydroxyethyl)-4-methylthiazole <=> ADP + 4-Methyl-5-(2-phosphooxyethyl)thiazole (R04448, EC 2.7.1.50). Catalysed by hydroxyethylthiazole kinase: AZ30_11060.
2) New starting compound: 4-Amino-5-hydroxymethyl-2-methylpyrimidine <=> 4-Amino-2-methyl-5-(phosphooxymethyl)pyrimidine. ATP + 4-Amino-5-hydroxymethyl-2-methylpyrimidine <=> ADP + 4-Amino-2-methyl-5-(phosphooxymethyl)pyrimidine (R03471, EC 2.7.1.49). Catalysed by hydroxymethylpyrimidine/phosphomethylpyrimidine kinase: AZ30_11065.
3) 4-Amino-2-methyl-5-(phosphooxymethyl)pyrimidine <=> 4-Amino-5-hydroxymethyl-2-methylpyrimidine diphosphate. ATP + 4-Amino-2-methyl-5-(phosphooxymethyl)pyrimidine <=> ADP + 4-Amino-5-hydroxymethyl-2-methylpyrimidine diphosphate (R04509, EC 2.7.4.7). Catalysed by hydroxymethylpyrimidine/phosphomethylpyrimidine kinase: AZ30_11065.
4) 4-Amino-5-hydroxymethyl-2-methylpyrimidine diphosphate + 4-Methyl-5-(2-phosphooxyethyl)thiazole <=> Thiamin monophosphate. 4-Amino-5-hydroxymethyl-2-methylpyrimidine diphosphate + 4-Methyl-5-(2-phosphooxyethyl)thiazole <=> Diphosphate + Thiamin monophosphate (R03223, EC 2.5.1.3). Catalysed by thiamine-phosphate pyrophosphorylase: thiE (AZ30_11055).

[C10-C20 isoprenoid biosynthesis, bacteria (module M00364, complete in this genome)]
1) Dimethylallyl diphosphate + Isopentenyl diphosphate <=> Geranyl diphosphate. Dimethylallyl diphosphate + Isopentenyl diphosphate <=> Diphosphate + Geranyl diphosphate (R01658, EC 2.5.1.1). Catalysed by geranylgeranyl diphosphate synthase, type II: AZ30_07760.
2) Geranyl diphosphate + Isopentenyl diphosphate <=> trans,trans-Farnesyl diphosphate. Geranyl diphosphate + Isopentenyl diphosphate <=> Diphosphate + trans,trans-Farnesyl diphosphate (R02003, EC 2.5.1.10). Catalysed by geranylgeranyl diphosphate synthase, type II: AZ30_07760.
3) trans,trans-Farnesyl diphosphate + Isopentenyl diphosphate <=> Geranylgeranyl diphosphate. trans,trans-Farnesyl diphosphate + Isopentenyl diphosphate <=> Diphosphate + Geranylgeranyl diphosphate (R02061, EC 2.5.1.29). Catalysed by geranylgeranyl diphosphate synthase, type II: AZ30_07760.

[UDP-Glc biosynthesis, Glc => UDP-Glc (module M00549, complete in this genome)]
1) alpha-D-Glucose <=> alpha-D-Glucose 6-phosphate. Reaction R01786 (AZ30_07885), as in step 1 of module M00001.
2) alpha-D-Glucose 6-phosphate <=> D-Glucose 1-phosphate. D-Glucose 1-phosphate <=> alpha-D-Glucose 6-phosphate (R00959, EC 5.4.2.2). Catalysed by phosphoglucomutase: AZ30_13060.
3) D-Glucose 1-phosphate <=> UDP-glucose. UTP + D-Glucose 1-phosphate <=> Diphosphate + UDP-glucose (R00289, EC 2.7.7.9). Catalysed by UTP--glucose-1-phosphate uridylyltransferase: AZ30_13105.

[Betaine biosynthesis, choline => betaine (module M00555, complete in this genome)]
1) Choline <=> Betaine aldehyde. Choline + Acceptor <=> Betaine aldehyde + Reduced acceptor (R01025, EC 1.1.99.1). Catalysed by choline dehydrogenase: AZ30_13660.
2) Betaine aldehyde <=> Betaine. Betaine aldehyde + NAD+ + H2O <=> Betaine + NADH + 2 H+ (R02565, EC 1.2.1.8). Catalysed by betaine-aldehyde dehydrogenase: AZ30_13665. Alternatively: Betaine aldehyde + NADP+ + H2O <=> Betaine + NADPH + 2 H+ (R02566, EC 1.2.1.8). Catalysed by betaine-aldehyde dehydrogenase: AZ30_13665.

[Pyruvate oxidation, pyruvate => acetyl-CoA (module M00307, complete in this genome)]
1) Pyruvate + Thiamin diphosphate => 2-(alpha-Hydroxyethyl)thiamine diphosphate. Pyruvate + Thiamin diphosphate <=> 2-(alpha-Hydroxyethyl)thiamine diphosphate + CO2 (R00014, EC 1.2.4.1, 2.2.1.6). Catalysed by pyruvate dehydrogenase E1 component subunit alpha: AZ30_05220; pyruvate dehydrogenase E1 component subunit beta: AZ30_05225; acetolactate synthase I/II/III large subunit: AZ30_10840, AZ30_11675; acetolactate synthase I/III small subunit: AZ30_10845.
2) 2-(alpha-Hydroxyethyl)thiamine diphosphate + Enzyme N6-(lipoyl)lysine <=> [Dihydrolipoyllysine-residue acetyltransferase] S-acetyldihydrolipoyllysine + Thiamin diphosphate (R03270, EC 1.2.4.1). Catalysed by pyruvate dehydrogenase E1 component subunit alpha: AZ30_05220; pyruvate dehydrogenase E1 component subunit beta: AZ30_05225.
3) [Dihydrolipoyllysine-residue acetyltransferase] S-acetyldihydrolipoyllysine => Acetyl-CoA + Enzyme N6-(dihydrolipoyl)lysine. Acetyl-CoA + Enzyme N6-(dihydrolipoyl)lysine <=> CoA + [Dihydrolipoyllysine-residue acetyltransferase] S-acetyldihydrolipoyllysine (R02569, EC 2.3.1.12). Catalysed by pyruvate dehydrogenase E2 component (dihydrolipoyllysine-residue acetyltransferase): AZ30_05230.
- Alternative to steps 1-3: Pyruvate <=> Acetyl-CoA. Pyruvate + CoA + NAD+ <=> Acetyl-CoA + CO2 + NADH + H+ (R00209, EC 1.2.1.104). Catalysed by pyruvate dehydrogenase E1 component subunit alpha: AZ30_05220; pyruvate dehydrogenase E1 component subunit beta: AZ30_05225; dihydrolipoyl dehydrogenase: AZ30_05235, AZ30_07745; pyruvate dehydrogenase E2 component (dihydrolipoyllysine-residue acetyltransferase): AZ30_05230. Alternatively: 2 Reduced ferredoxin + Acetyl-CoA + CO2 + 2 H+ <=> 2 Oxidized ferredoxin + Pyruvate + CoA (R01196, EC 1.2.7.11). Catalysed by 2-oxoglutarate/2-oxoacid ferredoxin oxidoreductase subunit alpha: AZ30_06210; 2-oxoglutarate/2-oxoacid ferredoxin oxidoreductase subunit beta: AZ30_06215.
4) Enzyme N6-(dihydrolipoyl)lysine <=> Enzyme N6-(lipoyl)lysine. Reaction R07618 (AZ30_05235, AZ30_07745), as in step 6 of module M00009.

[Arginine biosynthesis, ornithine => arginine (module M00844, complete in this genome)]
1) Carbamoyl phosphate + L-Ornithine <=> L-Citrulline. Carbamoyl phosphate + L-Ornithine <=> Orthophosphate + L-Citrulline (R01398, EC 2.1.3.3). Catalysed by ornithine carbamoyltransferase: AZ30_00325, AZ30_05585, AZ30_13780.
2) L-Citrulline + L-Aspartate <=> N-(L-Arginino)succinate. ATP + L-Citrulline + L-Aspartate <=> AMP + Diphosphate + N-(L-Arginino)succinate (R01954, EC 6.3.4.5). Catalysed by argininosuccinate synthase: AZ30_04565.
3) N-(L-Arginino)succinate <=> L-Arginine + Fumarate. N-(L-Arginino)succinate <=> Fumarate + L-Arginine (R01086, EC 4.3.2.1). Catalysed by argininosuccinate lyase: AZ30_04560.

[Staphyloferrin A biosynthesis, L-ornithine => staphyloferrin A (module M00876, complete in this genome)]
1) L-Ornithine <=> D-Ornithine (R00672, EC 5.1.1.12). Catalysed by ornithine racemase: AZ30_11515.
2) D-Ornithine + Citrate <=> N5-Citryl-D-ornithine. D-Ornithine + Citrate + ATP <=> N5-Citryl-D-ornithine + AMP + Diphosphate (R12353, EC 6.3.2.58). Catalysed by D-ornithine---citrate ligase: AZ30_11530.
3) N5-Citryl-D-ornithine + Citrate <=> Staphyloferrin A. N5-Citryl-D-ornithine + Citrate + ATP <=> Staphyloferrin A + AMP + Diphosphate (R12354, EC 6.3.2.57). Catalysed by staphyloferrin A synthase: AZ30_11520.

[Lipoic acid biosynthesis, animals and bacteria, octanoyl-ACP => dihydrolipoyl-H => dihydrolipoyl-E2 (module M00883, complete in this genome)]
1) Octanoyl-[acp] <=> [Glycine cleavage system H]-N6-octanoyl-L-lysine. Octanoyl-[acp] + Glycine cleavage system H <=> [Glycine cleavage system H]-N6-octanoyl-L-lysine + Acyl-carrier protein (R12428, EC 2.3.1.181). Catalysed by lipoyl(octanoyl) transferase: AZ30_07815.
2) [Glycine cleavage system H]-N6-octanoyl-L-lysine <=> Dihydrolipoylprotein. [Glycine cleavage system H]-N6-octanoyl-L-lysine + [Fe-S] cluster scaffold protein carrying a [4Fe-4S]2+ cluster + 2 S-Adenosyl-L-methionine + 2 Reduced [2Fe-2S] ferredoxin + 8 H+ <=> Dihydrolipoylprotein + [Fe-S] cluster scaffold protein + 2 Hydrogen sulfide + 4 Fe2+ + 2 L-Methionine + 2 5'-Deoxyadenosine + 2 Oxidized [2Fe-2S] ferredoxin (R12424, EC 2.8.1.8). Catalysed by lipoyl synthase: AZ30_04385.
3) Dihydrolipoylprotein <=> Enzyme N6-(dihydrolipoyl)lysine. Dihydrolipoylprotein + Lipoyl-carrier protein E2 <=> Glycine cleavage system H + Enzyme N6-(dihydrolipoyl)lysine (R12432, EC 2.3.1.204). Catalysed by lipoyl-[GcvH]:protein N-lipoyltransferase: AZ30_02975.

[Staphylopine biosynthesis, L-histidine => staphylopine (module M00949, complete in this genome)]
1) L-Histidine <=> D-Histidine (R12313, EC 5.1.1.24). Catalysed by histidine racemase: AZ30_12970.
2) D-Histidine <=> (2S)-2-Amino-4-{[(1R)-1-carboxy-2-(1H-imidazol-4-yl)ethyl]amino}butanoate. S-Adenosyl-L-methionine + D-Histidine <=> (2S)-2-Amino-4-{[(1R)-1-carboxy-2-(1H-imidazol-4-yl)ethyl]amino}butanoate + 5'-Methylthioadenosine (R12341, EC 2.5.1.152). Catalysed by histidine 2-aminobutanoyltransferase: AZ30_12965.
3) (2S)-2-Amino-4-{[(1R)-1-carboxy-2-(1H-imidazol-4-yl)ethyl]amino}butanoate <=> Staphylopine. Staphylopine + NADP+ + H2O <=> (2S)-2-Amino-4-{[(1R)-1-carboxy-2-(1H-imidazol-4-yl)ethyl]amino}butanoate + Pyruvate + NADPH + H+ (R12237, EC 1.5.1.52). Catalysed by staphylopine/pseudopaline/yersinopine dehydrogenase: AZ30_12960.

[Cysteine biosynthesis, serine => cysteine (module M00021, complete in this genome)]
1) L-Serine <=> O-Acetyl-L-serine. L-Serine + Acetyl-CoA <=> O-Acetyl-L-serine + CoA (R00586, EC 2.3.1.30). Catalysed by serine O-acetyltransferase: AZ30_02675.
2) O-Acetyl-L-serine + Hydrogen sulfide <=> L-Cysteine. O-Acetyl-L-serine + Hydrogen sulfide <=> L-Cysteine + Acetate (R00897, EC 2.5.1.47). Catalysed by cysteine synthase: AZ30_02515.

[Phosphate acetyltransferase-acetate kinase pathway, acetyl-CoA => acetate (module M00579, complete in this genome)]
1) Acetyl-CoA <=> Acetyl phosphate. Acetyl-CoA + Orthophosphate <=> CoA + Acetyl phosphate (R00230, EC 2.3.1.8). Catalysed by phosphate acetyltransferase: eutD (AZ30_02970).
2) Acetyl phosphate <=> Acetate. ATP + Acetate <=> ADP + Acetyl phosphate (R00315, EC 2.7.2.1). Catalysed by acetate kinase: AZ30_08665.

[UDP-ManNAcA biosynthesis, UDP-GlcNAc => UDP-ManNAcA (module M01014, complete in this genome)]
1) UDP-N-acetyl-alpha-D-glucosamine <=> UDP-N-acetyl-D-mannosamine (R00420, EC 5.1.3.14). Catalysed by UDP-N-acetylglucosamine 2-epimerase (non-hydrolysing): AZ30_00860, AZ30_11150.
2) UDP-N-acetyl-D-mannosamine <=> UDP-N-acetyl-D-mannosaminouronate. UDP-N-acetyl-D-mannosamine + 2 NAD+ + H2O <=> UDP-N-acetyl-D-mannosaminouronate + 2 NADH + 2 H+ (R03317, EC 1.1.1.336). Catalysed by UDP-N-acetyl-D-mannosaminuronic acid dehydrogenase: AZ30_00855.

[Histidine biosynthesis, PRPP => histidine (module M00026, partly present)]
1) 5-Phospho-alpha-D-ribose 1-diphosphate <=> 1-(5-Phospho-D-ribosyl)-ATP. 1-(5-Phospho-D-ribosyl)-ATP + Diphosphate <=> ATP + 5-Phospho-alpha-D-ribose 1-diphosphate (R01071, EC 2.4.2.17). Catalysed by ATP phosphoribosyltransferase: hisG (AZ30_14000).
2) 1-(5-Phospho-D-ribosyl)-ATP <=> Phosphoribosyl-AMP. 1-(5-Phospho-D-ribosyl)-ATP + H2O <=> Phosphoribosyl-AMP + Diphosphate (R04035, EC 3.6.1.31). Catalysed by phosphoribosyl-AMP cyclohydrolase / phosphoribosyl-ATP pyrophosphohydrolase: AZ30_13965.
3) Phosphoribosyl-AMP <=> 5-(5-Phospho-D-ribosylaminoformimino)-1-(5-phosphoribosyl)-imidazole-4-carboxamide. Phosphoribosyl-AMP + H2O <=> 5-(5-Phospho-D-ribosylaminoformimino)-1-(5-phosphoribosyl)-imidazole-4-carboxamide (R04037, EC 3.5.4.19). Catalysed by phosphoribosyl-AMP cyclohydrolase / phosphoribosyl-ATP pyrophosphohydrolase: AZ30_13965.
4) 5-(5-Phospho-D-ribosylaminoformimino)-1-(5-phosphoribosyl)-imidazole-4-carboxamide <=> N-(5'-Phospho-D-1'-ribulosylformimino)-5-amino-1-(5''-phospho-D-ribosyl)-4-imidazolecarboxamide (R04640, EC 5.3.1.16). Catalysed by phosphoribosylformimino-5-aminoimidazole carboxamide ribotide isomerase: AZ30_13975.
5) N-(5'-Phospho-D-1'-ribulosylformimino)-5-amino-1-(5''-phospho-D-ribosyl)-4-imidazolecarboxamide <=> D-erythro-1-(Imidazol-4-yl)glycerol 3-phosphate. N-(5'-Phospho-D-1'-ribulosylformimino)-5-amino-1-(5''-phospho-D-ribosyl)-4-imidazolecarboxamide + L-Glutamine <=> D-erythro-1-(Imidazol-4-yl)glycerol 3-phosphate + 1-(5'-Phosphoribosyl)-5-amino-4-imidazolecarboxamide + L-Glutamate (R04558, EC 4.3.2.10). Catalysed by imidazole glycerol-phosphate synthase subunit HisF: AZ30_13970; imidazole glycerol-phosphate synthase subunit HisH: hisH (AZ30_13980).
6) D-erythro-1-(Imidazol-4-yl)glycerol 3-phosphate <=> 3-(Imidazol-4-yl)-2-oxopropyl phosphate. D-erythro-1-(Imidazol-4-yl)glycerol 3-phosphate <=> 3-(Imidazol-4-yl)-2-oxopropyl phosphate + H2O (R03457, EC 4.2.1.19). Catalysed by imidazoleglycerol-phosphate dehydratase: AZ30_13985.
7) 3-(Imidazol-4-yl)-2-oxopropyl phosphate <=> L-Histidinol phosphate. L-Histidinol phosphate + 2-Oxoglutarate <=> 3-(Imidazol-4-yl)-2-oxopropyl phosphate + L-Glutamate (R03243, EC 2.6.1.9). Catalysed by histidinol-phosphate aminotransferase: AZ30_03765, AZ30_13990.
8) L-Histidinol phosphate <=> L-Histidinol. Reaction R03013. No gene is listed for this step.
9) L-Histidinol <=> L-Histidinal. L-Histidinol + NAD+ <=> L-Histidinal + NADH + H+ (R03012, EC 1.1.1.23). Catalysed by histidinol dehydrogenase: AZ30_13995.
10) L-Histidinal <=> L-Histidine. L-Histidinal + H2O + NAD+ <=> L-Histidine + NADH + H+ (R01163, EC 1.1.1.23). Catalysed by histidinol dehydrogenase: AZ30_13995.

[Heme biosynthesis, plants and bacteria, glutamate => heme (module M00121, partly present)]
1) L-Glutamate <=> L-Glutamyl-tRNA(Glu). tRNA(Glu) + L-Glutamate + ATP <=> L-Glutamyl-tRNA(Glu) + Diphosphate + AMP (R05578, EC 6.1.1.24). Catalysed by nondiscriminating glutamyl-tRNA synthetase: AZ30_02670.
2) L-Glutamyl-tRNA(Glu) <=> (S)-4-Amino-5-oxopentanoate. Reaction R04109 (AZ30_08470), as in step 1 of module M00926.
3) (S)-4-Amino-5-oxopentanoate <=> 5-Aminolevulinate. Reaction R02272 (AZ30_08445, AZ30_09635), as in step 2 of module M00926.
4) 5-Aminolevulinate <=> Porphobilinogen. Reaction R00036 (AZ30_08450), as in step 3 of module M00926.
5) Porphobilinogen <=> Hydroxymethylbilane. Reaction R00084 (AZ30_08460), as in step 4 of module M00926.
6) Hydroxymethylbilane <=> Uroporphyrinogen III. Reaction R03165 (AZ30_08455), as in step 5 of module M00926.
7) Uroporphyrinogen III <=> Coproporphyrinogen III. Reaction R03197 (hemE), as in step 6 of module M00926.
8) Coproporphyrinogen III <=> Protoporphyrinogen IX. Reaction R03220 or R06895. No gene is listed for this step.
9) Protoporphyrinogen IX <=> Protoporphyrin. Protoporphyrinogen IX + 3 Oxygen <=> Protoporphyrin + 3 Hydrogen peroxide (R03222, EC 1.3.3.4). Catalysed by protoporphyrinogen/coproporphyrinogen III oxidase: AZ30_09310.
10) Protoporphyrin <=> Heme. Protoporphyrin + Fe2+ <=> Heme + 2 H+ (R00310, EC 4.98.1.1). Catalysed by protoporphyrin/coproporphyrin ferrochelatase: AZ30_09315.

[Lysine biosynthesis, acetyl-DAP pathway, aspartate => lysine (module M00525, partly present)]
1) L-Aspartate <=> 4-Phospho-L-aspartate. Reaction R00480 (AZ30_06455, AZ30_06785), as in step 1 of module M00017.
2) 4-Phospho-L-aspartate <=> L-Aspartate 4-semialdehyde. Reaction R02291 (AZ30_06790), as in step 2 of module M00017.
3) L-Aspartate 4-semialdehyde <=> (2S,4S)-4-Hydroxy-2,3,4,5-tetrahydrodipicolinate. L-Aspartate 4-semialdehyde + Pyruvate <=> (2S,4S)-4-Hydroxy-2,3,4,5-tetrahydrodipicolinate + H2O (R10147, EC 4.3.3.7). Catalysed by 4-hydroxy-tetrahydrodipicolinate synthase: AZ30_06795.
4) (2S,4S)-4-Hydroxy-2,3,4,5-tetrahydrodipicolinate <=> 2,3,4,5-Tetrahydrodipicolinate. 2,3,4,5-Tetrahydrodipicolinate + NAD+ + H2O <=> (2S,4S)-4-Hydroxy-2,3,4,5-tetrahydrodipicolinate + NADH + H+ (R04198, EC 1.17.1.8). Catalysed by 4-hydroxy-tetrahydrodipicolinate reductase: AZ30_06800. Alternatively: 2,3,4,5-Tetrahydrodipicolinate + NADP+ + H2O <=> (2S,4S)-4-Hydroxy-2,3,4,5-tetrahydrodipicolinate + NADPH + H+ (R04199, EC 1.17.1.8). Catalysed by 4-hydroxy-tetrahydrodipicolinate reductase: AZ30_06800.
5) 2,3,4,5-Tetrahydrodipicolinate <=> N-Acetyl-L-2-amino-6-oxopimelate. 2,3,4,5-Tetrahydrodipicolinate + Acetyl-CoA + H2O <=> N-Acetyl-L-2-amino-6-oxopimelate + CoA (R04364, EC 2.3.1.89). Catalysed by tetrahydrodipicolinate N-acetyltransferase: AZ30_06805.
6) N-Acetyl-L-2-amino-6-oxopimelate <=> N6-Acetyl-LL-2,6-diaminoheptanedioate. N6-Acetyl-LL-2,6-diaminoheptanedioate + 2-Oxoglutarate <=> N-Acetyl-L-2-amino-6-oxopimelate + L-Glutamate (R04467, EC 2.6.1.-). Catalysed by aminotransferase: AZ30_05010.
7) N6-Acetyl-LL-2,6-diaminoheptanedioate <=> LL-2,6-Diaminoheptanedioate. Reaction R02733. No gene is listed for this step.
8) LL-2,6-Diaminoheptanedioate <=> meso-2,6-Diaminoheptanedioate. Reaction R02735. No gene is listed for this step.
9) meso-2,6-Diaminoheptanedioate <=> L-Lysine. meso-2,6-Diaminoheptanedioate <=> L-Lysine + CO2 (R00451, EC 4.1.1.20). Catalysed by diaminopimelate decarboxylase: AZ30_06820.

[Pimeloyl-ACP biosynthesis, BioC-BioH pathway, malonyl-ACP => pimeloyl-ACP (module M00572, partly present)]
1) Malonyl-[acyl-carrier protein] <=> Malonyl-[acp] methyl ester. Reaction R09543. No gene is listed for this step.
2) Malonyl-[acp] methyl ester <=> 3-Ketoglutaryl-[acp] methyl ester. Malonyl-[acp] methyl ester + Malonyl-[acyl-carrier protein] <=> 3-Ketoglutaryl-[acp] methyl ester + CO2 + Acyl-carrier protein (R10115, EC 2.3.1.179). Catalysed by 3-oxoacyl-[acyl-carrier-protein] synthase II: AZ30_04675.
3) 3-Ketoglutaryl-[acp] methyl ester <=> 3-Hydroxyglutaryl-[acp] methyl ester. 3-Ketoglutaryl-[acp] methyl ester + NADPH + H+ <=> 3-Hydroxyglutaryl-[acp] methyl ester + NADP+ (R10116, EC 1.1.1.100). Catalysed by 3-oxoacyl-[acyl-carrier protein] reductase: AZ30_05915, AZ30_06165.
4) 3-Hydroxyglutaryl-[acp] methyl ester <=> Enoylglutaryl-[acp] methyl ester. 3-Hydroxyglutaryl-[acp] methyl ester <=> Enoylglutaryl-[acp] methyl ester + H2O (R10117, EC 4.2.1.59). Catalysed by 3-hydroxyacyl-[acyl-carrier-protein] dehydratase: AZ30_11090.
5) Enoylglutaryl-[acp] methyl ester <=> Glutaryl-[acp] methyl ester. Enoylglutaryl-[acp] methyl ester + NADPH + H+ <=> Glutaryl-[acp] methyl ester + NADP+ (R10118, EC 1.3.1.10). Catalysed by enoyl-[acyl-carrier protein] reductase I: AZ30_04805.
6) Glutaryl-[acp] methyl ester <=> 3-Ketopimeloyl-[acp] methyl ester. Glutaryl-[acp] methyl ester + Malonyl-[acyl-carrier protein] <=> 3-Ketopimeloyl-[acp] methyl ester + CO2 + Acyl-carrier protein (R10119, EC 2.3.1.179). Catalysed by 3-oxoacyl-[acyl-carrier-protein] synthase II: AZ30_04675.
7) 3-Ketopimeloyl-[acp] methyl ester <=> 3-Hydroxypimeloyl-[acp] methyl ester. 3-Ketopimeloyl-[acp] methyl ester + NADPH + H+ <=> 3-Hydroxypimeloyl-[acp] methyl ester + NADP+ (R10120, EC 1.1.1.100). Catalysed by 3-oxoacyl-[acyl-carrier protein] reductase: AZ30_05915, AZ30_06165.
8) 3-Hydroxypimeloyl-[acp] methyl ester <=> Enoylpimeloyl-[acp] methyl ester. 3-Hydroxypimeloyl-[acp] methyl ester <=> Enoylpimeloyl-[acp] methyl ester + H2O (R10121, EC 4.2.1.59). Catalysed by 3-hydroxyacyl-[acyl-carrier-protein] dehydratase: AZ30_11090.
9) Enoylpimeloyl-[acp] methyl ester <=> Pimeloyl-[acyl-carrier protein] methyl ester. Enoylpimeloyl-[acp] methyl ester + NADPH + H+ <=> Pimeloyl-[acyl-carrier protein] methyl ester + NADP+ (R10122, EC 1.3.1.10). Catalysed by enoyl-[acyl-carrier protein] reductase I: AZ30_04805.
10) Pimeloyl-[acyl-carrier protein] methyl ester <=> Pimeloyl-[acyl-carrier protein]. Reaction R09725. No gene is listed for this step.

[Siroheme biosynthesis, glutamyl-tRNA => siroheme (module M00846, partly present)]
1) L-Glutamyl-tRNA(Glu) <=> (S)-4-Amino-5-oxopentanoate. Reaction R04109 (AZ30_08470), as in step 1 of module M00926.
2) (S)-4-Amino-5-oxopentanoate <=> 5-Aminolevulinate. Reaction R02272 (AZ30_08445, AZ30_09635), as in step 2 of module M00926.
3) 5-Aminolevulinate <=> Porphobilinogen. Reaction R00036 (AZ30_08450), as in step 3 of module M00926.
4) Porphobilinogen <=> Hydroxymethylbilane. Reaction R00084 (AZ30_08460), as in step 4 of module M00926.
5) Hydroxymethylbilane <=> Uroporphyrinogen III. Reaction R03165 (AZ30_08455), as in step 5 of module M00926.
6) Uroporphyrinogen III <=> Precorrin 2. 2 S-Adenosyl-L-methionine + Uroporphyrinogen III <=> 2 S-Adenosyl-L-homocysteine + Precorrin 2 (R03194, EC 2.1.1.107). Catalysed by uroporphyrin-III C-methyltransferase: AZ30_12610.
7) Precorrin 2 <=> Sirohydrochlorin. Precorrin 2 + NAD+ <=> Sirohydrochlorin + NADH + H+ (R03947, EC 1.3.1.76). Catalysed by precorrin-2 dehydrogenase: AZ30_13700.
8) Sirohydrochlorin <=> Siroheme. Reaction R02864. No gene is listed for this step.

[De novo pyrimidine biosynthesis, glutamine (+ PRPP) => UMP (module M00051, partly present)]
1) L-Glutamine <=> Carbamoyl phosphate. 2 ATP + L-Glutamine + HCO3- + H2O <=> 2 ADP + Orthophosphate + L-Glutamate + Carbamoyl phosphate (R00575, EC 6.3.5.5). Catalysed by carbamoyl-phosphate synthase large subunit: AZ30_05775; carbamoyl-phosphate synthase small subunit: AZ30_05770.
2) Carbamoyl phosphate <=> N-Carbamoyl-L-aspartate. Carbamoyl phosphate + L-Aspartate <=> Orthophosphate + N-Carbamoyl-L-aspartate (R01397, EC 2.1.3.2). Catalysed by aspartate carbamoyltransferase catalytic subunit: AZ30_05760.
3) N-Carbamoyl-L-aspartate <=> (S)-Dihydroorotate. (S)-Dihydroorotate + H2O <=> N-Carbamoyl-L-aspartate (R01993, EC 3.5.2.3). Catalysed by dihydroorotase: AZ30_05765.
4) (S)-Dihydroorotate <=> Orotate. (S)-Dihydroorotate + Fumarate <=> Orotate + Succinate (R01867, EC 1.3.98.1). Catalysed by dihydroorotate dehydrogenase (fumarate): AZ30_13560.
5) Orotate + 5-Phospho-alpha-D-ribose 1-diphosphate <=> Orotidine 5'-phosphate. Orotidine 5'-phosphate + Diphosphate <=> Orotate + 5-Phospho-alpha-D-ribose 1-diphosphate (R01870, EC 2.4.2.10). Catalysed by orotate phosphoribosyltransferase: AZ30_05785.
6) Orotidine 5'-phosphate <=> UMP. Orotidine 5'-phosphate <=> UMP + CO2 (R00965, EC 4.1.1.23). Catalysed by orotidine-5'-phosphate decarboxylase: AZ30_05780.

[C5 isoprenoid biosynthesis, mevalonate pathway (module M00095, partly present)]
1) Acetyl-CoA <=> Acetoacetyl-CoA. 2 Acetyl-CoA <=> CoA + Acetoacetyl-CoA (R00238, EC 2.3.1.16, 2.3.1.9). Catalysed by acetyl-CoA C-acetyltransferase: AZ30_01815, AZ30_02910; acetyl-CoA acyltransferase: AZ30_01160.
2) Acetoacetyl-CoA + Acetyl-CoA <=> (S)-3-Hydroxy-3-methylglutaryl-CoA. (S)-3-Hydroxy-3-methylglutaryl-CoA + CoA <=> Acetyl-CoA + H2O + Acetoacetyl-CoA (R01978, EC 2.3.3.10). Catalysed by hydroxymethylglutaryl-CoA synthase: AZ30_13345.
3) (S)-3-Hydroxy-3-methylglutaryl-CoA <=> (R)-Mevalonate. Reaction R02082. No gene is listed for this step.
4) (R)-Mevalonate <=> (R)-5-Phosphomevalonate. ATP + (R)-Mevalonate <=> ADP + (R)-5-Phosphomevalonate (R02245, EC 2.7.1.36). Catalysed by mevalonate kinase: AZ30_02980.
5) (R)-5-Phosphomevalonate <=> (R)-5-Diphosphomevalonate. ATP + (R)-5-Phosphomevalonate <=> ADP + (R)-5-Diphosphomevalonate (R03245, EC 2.7.4.2). Catalysed by phosphomevalonate kinase: AZ30_02990.
6) (R)-5-Diphosphomevalonate <=> Isopentenyl diphosphate. ATP + (R)-5-Diphosphomevalonate <=> ADP + Orthophosphate + Isopentenyl diphosphate + CO2 (R01121, EC 4.1.1.33). Catalysed by diphosphomevalonate decarboxylase: AZ30_02985.
7) Isopentenyl diphosphate <=> Dimethylallyl diphosphate (R01123, EC 5.3.3.2). Catalysed by isopentenyl-diphosphate Delta-isomerase: AZ30_12350.

[Cysteine biosynthesis, methionine => cysteine (module M00609, partly present)]
1) L-Methionine <=> S-Adenosyl-L-methionine. Orthophosphate + Diphosphate + S-Adenosyl-L-methionine <=> ATP + L-Methionine + H2O (R00177, EC 2.5.1.6). Catalysed by S-adenosylmethionine synthetase: AZ30_09050.
2) S-Adenosyl-L-methionine <=> S-Adenosyl-L-homocysteine. Reaction R10404. No gene is listed for this step.
3) S-Adenosyl-L-homocysteine <=> S-Ribosyl-L-homocysteine. S-Adenosyl-L-homocysteine + H2O <=> S-Ribosyl-L-homocysteine + Adenine (R00194, EC 3.2.2.9). Catalysed by adenosylhomocysteine nucleosidase: AZ30_08145.
4) S-Ribosyl-L-homocysteine <=> L-Homocysteine. S-Ribosyl-L-homocysteine <=> (S)-4,5-Dihydroxypentane-2,3-dione + L-Homocysteine (R01291, EC 4.4.1.21). Catalysed by S-ribosylhomocysteine lyase: AZ30_11265.
5) L-Homocysteine <=> L-Cystathionine. O-Acetyl-L-serine + L-Homocysteine <=> L-Cystathionine + Acetate (R10305, EC 2.5.1.134). Catalysed by cystathionine beta-synthase (O-acetyl-L-serine): AZ30_02225.
6) L-Cystathionine <=> L-Cysteine. L-Cystathionine + H2O <=> L-Cysteine + Ammonia + 2-Oxobutanoate (R01001, EC 4.4.1.1). Catalysed by cystathionine gamma-lyase / homocysteine desulfhydrase: AZ30_02230.

[Methylcitrate cycle (module M00982, partly present)]
1) Oxaloacetate + Propanoyl-CoA <=> 2-Methylcitrate. 2-Methylcitrate + CoA <=> Propanoyl-CoA + Oxaloacetate + H2O (R00931, EC 2.3.3.5). Catalysed by 2-methylcitrate synthase: AZ30_08580.
2) 2-Methylcitrate <=> 2-Methyl-trans-aconitate. Reaction R11263. No gene is listed for this step.
3) 2-Methyl-trans-aconitate <=> (Z)-But-2-ene-1,2,3-tricarboxylate. Reaction R11264. No gene is listed for this step.
4) (Z)-But-2-ene-1,2,3-tricarboxylate <=> (2S,3R)-3-Hydroxybutane-1,2,3-tricarboxylate. (2S,3R)-3-Hydroxybutane-1,2,3-tricarboxylate <=> (Z)-But-2-ene-1,2,3-tricarboxylate + H2O (R04425, EC 4.2.1.99). Catalysed by aconitate hydratase A / 2-methylisocitrate dehydratase: AZ30_06570.
5) (2S,3R)-3-Hydroxybutane-1,2,3-tricarboxylate <=> Succinate. Reaction R00409. No gene is listed for this step.
6) Succinate <=> Fumarate. Reaction R02164 (sdhA, sdhB, AZ30_05485), as in step 8 of module M00009.
7) Fumarate <=> (S)-Malate. Reaction R01082 (fumC), as in step 9 of module M00009.
8) (S)-Malate <=> Oxaloacetate. Reaction R00361 (AZ30_12450, AZ30_13640), as in step 10 of module M00009.

[Ornithine biosynthesis, glutamate => ornithine (module M00028, partly present)]
1) L-Glutamate <=> N-Acetyl-L-glutamate. Acetyl-CoA + L-Glutamate <=> CoA + N-Acetyl-L-glutamate (R00259, EC 2.3.1.1). Catalysed by glutamate N-acetyltransferase / amino-acid N-acetyltransferase: AZ30_00950.
2) N-Acetyl-L-glutamate <=> N-Acetyl-L-glutamate 5-phosphate. ATP + N-Acetyl-L-glutamate <=> ADP + N-Acetyl-L-glutamate 5-phosphate (R02649, EC 2.7.2.8). Catalysed by acetylglutamate kinase: AZ30_00945.
3) N-Acetyl-L-glutamate 5-phosphate <=> N-Acetyl-L-glutamate 5-semialdehyde. N-Acetyl-L-glutamate 5-semialdehyde + Orthophosphate + NADP+ <=> N-Acetyl-L-glutamate 5-phosphate + NADPH + H+ (R03443, EC 1.2.1.38). Catalysed by N-acetyl-gamma-glutamyl-phosphate reductase: AZ30_00955.
4) N-Acetyl-L-glutamate 5-semialdehyde <=> N-Acetylornithine. Reaction R02283. No gene is listed for this step.
5) N-Acetylornithine <=> L-Ornithine. N-Acetylornithine + L-Glutamate <=> L-Ornithine + N-Acetyl-L-glutamate (R02282, EC 2.3.1.35). Catalysed by glutamate N-acetyltransferase / amino-acid N-acetyltransferase: AZ30_00950.

[Phenylalanine biosynthesis, chorismate => phenylpyruvate => phenylalanine (module M00024, partly present)]
1) Chorismate <=> Prephenate (R01715, EC 5.4.99.5). Catalysed by chorismate mutase: AZ30_08360; 3-deoxy-7-phosphoheptulonate synthase / chorismate mutase: AZ30_08790.
2) Prephenate <=> Phenylpyruvate. Prephenate <=> Phenylpyruvate + H2O + CO2 (R01373, EC 4.2.1.51). Catalysed by prephenate dehydratase: AZ30_10210.
3) Phenylpyruvate <=> L-Phenylalanine. L-Phenylalanine + 2-Oxoglutarate <=> Phenylpyruvate + L-Glutamate (R00694, EC 2.6.1.9). Catalysed by histidinol-phosphate aminotransferase: AZ30_03765, AZ30_13990.

[Tyrosine biosynthesis, chorismate => HPP => tyrosine (module M00025, partly present)]
1) Chorismate <=> Prephenate. Reaction R01715 (AZ30_08360, AZ30_08790), as in step 1 of module M00024.
2) Prephenate <=> 3-(4-Hydroxyphenyl)pyruvate. Prephenate + NAD+ <=> 3-(4-Hydroxyphenyl)pyruvate + CO2 + NADH + H+ (R01728, EC 1.3.1.12). Catalysed by prephenate dehydrogenase: AZ30_06650.
3) 3-(4-Hydroxyphenyl)pyruvate <=> L-Tyrosine. L-Tyrosine + 2-Oxoglutarate <=> 3-(4-Hydroxyphenyl)pyruvate + L-Glutamate (R00734, EC 2.6.1.9). Catalysed by histidinol-phosphate aminotransferase: AZ30_03765, AZ30_13990.

[Isoleucine biosynthesis, pyruvate => 2-oxobutanoate (module M00535, partly present)]
1) Pyruvate <=> (R)-2-Methylmalate. Reaction R07399. No gene is listed for this step.
2) (R)-2-Methylmalate <=> 2-Methylmaleate. (R)-2-Methylmalate <=> 2-Methylmaleate + H2O (R03896, EC 4.2.1.35). Catalysed by 3-isopropylmalate/(R)-2-methylmalate dehydratase large subunit: AZ30_10865; 3-isopropylmalate/(R)-2-methylmalate dehydratase small subunit: AZ30_10870.
3) 2-Methylmaleate <=> D-erythro-3-Methylmalate. 2-Methylmaleate + H2O <=> D-erythro-3-Methylmalate (R03898, EC 4.2.1.35). Catalysed by 3-isopropylmalate/(R)-2-methylmalate dehydratase large subunit: AZ30_10865; 3-isopropylmalate/(R)-2-methylmalate dehydratase small subunit: AZ30_10870.
4) D-erythro-3-Methylmalate <=> 2-Oxobutanoate. 2-Oxobutanoate + CO2 + NADH + H+ <=> D-erythro-3-Methylmalate + NAD+ (R00994, EC 1.1.1.85). Catalysed by 3-isopropylmalate dehydrogenase: AZ30_10860.

[Assimilatory nitrate reduction, nitrate => ammonia (module M00531, partly present)]
1) Nitrate <=> Nitrite. Nitrite + Acceptor + H2O <=> Nitrate + Reduced acceptor (R00798, EC 1.7.99.-). Catalysed by nitrate reductase / nitrite oxidoreductase, alpha subunit: AZ30_12605; nitrate reductase / nitrite oxidoreductase, beta subunit: AZ30_12600; nitrate reductase gamma subunit: AZ30_12590.
